One subsystem of 387090.0 (lanl/friendlyNets), a genome-scale metabolic model of Phocaeicola coprophilus: 3 reactions and 3 genes.
The model file names no subsystems; reactions are grouped by the subsystem or pathway that their identifiers have in BiGG, VMH, KEGG or MetaCyc, so a group may be only a fragment of its pathway.

1. UDP-N-acetylmuramate:L-alanine ligase (ADP-forming), EC 6.3.2.8
   UDP-MurNAc + ATP + L-Alanine -> UDP-N-acetylmuramoyl-L-alanine + ADP + Phosphate + H+  (cytosol)
   Genes: QRO23978.1

2. UDP-N-acetylmuramoyl-L-alanine:D-glutamate ligase(ADP-forming), EC 6.3.2.9
   D-Glutamate + ATP + UDP-N-acetylmuramoyl-L-alanine -> ADP + Phosphate + H+ + UDP-N-acetylmuramoyl-L-alanyl-D-glutamate  (cytosol)
   Genes: QRO23975.1

3. glutamate racemase, EC 5.1.1.3
   L-Glutamate <-> D-Glutamate  (cytosol)
   Genes: QRO24521.1

Subsystem: D-Glutamine and D-glutamate metabolism